modelPP_PH20 (edkerk/pcSecYeastSpecies): Reactions with no subsystem (part 45 of 115)
Organism: Komagataella phaffii GS115
18090 reactions and 849 genes.

8667. PAS_chr2-2_0114_COPII_TransM_ERGL1B_sec_Sec12p_Sar1p_Sec23p_Sec24p_Bet1p_Bos1p_complex Pre budding complex forming for soluble proteins
   H2O + GTP + PAS_chr2-2_0114 -> Phosphate + H+ + GDP + PAS_chr2-2_0114_COP_coated  (endoplasmic reticulum)

8668. PAS_chr2-2_0114_COPII_TransM_ERGL1B_sec_Sec12p_Sar1p_Shl23p_Lst1p_Bet1p_Bos1p_complex Pre budding complex forming for soluble proteins
   H2O + GTP + PAS_chr2-2_0114 -> Phosphate + H+ + GDP + PAS_chr2-2_0114_COP_coated  (endoplasmic reticulum)

8669. PAS_chr2-2_0114 Mature
   PAS_chr2-2_0114 -> PAS_chr2-2_0114_mature  (Golgi)

8670. PAS_chr2-2_0180_degradation_misfolding_c
   PAS_chr2-2_0180_misfolding -> PAS_chr2-2_0180_subunit  (cytoplasm)

8671. r_PAS_chr2-2_0180_subunit_degradation
   196 H2O + 196 ATP + PAS_chr2-2_0180_subunit -> 196 H+ + 196 Phosphate + 10 L-Glutamine + 6 L-Glutamate + 196 ADP + 5 L-Methionine + 13 L-Serine + 6 L-Alanine + 4 L-Aspartate + 9 Glycine + 12 L-Asparagine + 2 L-Arginine + 7 L-Phenylalanine + 9 L-Lysine + 8 L-Tyrosine + 11 L-Threonine + L-Cysteine + 19 L-Leucine + 3 L-Histidine + 9 L-Valine + 6 L-Proline + 12 L-Isoleucine  (cytoplasm)

8672. PAS chr2-2 0180 M8 GLNG Golgi N linked glycosylation I sec Och1p complex
   GDP-D-mannose + PAS_chr2-2_0180_M8 -> GDP + PAS_chr2-2_0180_M8_GNG_G1  (Golgi)

8673. PAS chr2-2 0180 M8 GLNG Golgi N linked glycosylation II sec MPOLI complex
   1.8 GDP-D-mannose + PAS_chr2-2_0180_M8_GNG_G1 -> 1.8 GDP + PAS_chr2-2_0180_M8_GNG_G2  (Golgi)

8674. PAS chr2-2 0180 M8 GLNG Golgi N linked glycosylation III sec MPoLII complex
   6 GDP-D-mannose + PAS_chr2-2_0180_M8_GNG_G2 -> 6 GDP + PAS_chr2-2_0180_M8_GNG_G3  (Golgi)

8675. PAS chr2-2 0180 M8 GLNG Golgi N linked glycosylation II sec Mnn2pA complex
   0.2 GDP-D-mannose + PAS_chr2-2_0180_M8_GNG_G3 -> 0.2 GDP + PAS_chr2-2_0180_M8_GNG_G4  (Golgi)

8676. PAS_chr2-2_0180_M8_GNG_G4 Mature
   PAS_chr2-2_0180_M8_GNG_G4 -> PAS_chr2-2_0180_M8_GNG_G4_mature  (Golgi)

8677. PAS chr2-2 0180 M8 GLNG Golgi N linked glycosylation II sec Mnn2pB complex
   0.2 GDP-D-mannose + PAS_chr2-2_0180_M8_GNG_G3 -> 0.2 GDP + PAS_chr2-2_0180_M8_GNG_G4  (Golgi)

8678. PAS chr2-2 0180 M8 GLNG Golgi N linked glycosylation II sec Mnn2pC complex
   0.2 GDP-D-mannose + PAS_chr2-2_0180_M8_GNG_G3 -> 0.2 GDP + PAS_chr2-2_0180_M8_GNG_G4  (Golgi)

8679. PAS_chr2-2_0180_M8_GNG_G4_mature_GLER3_final demand
   PAS_chr2-2_0180_mature -> PAS_chr2-2_0180_folding  (endoplasmic reticulum)

8680. PAS chr2-2 0185 ERAD misfold sec Kar2p complex
   9 ATP + 9 H2O + PAS_chr2-2_0185 -> 9 ADP + 9 Phosphate + 9 H+ + PAS_chr2-2_0185_misf  (endoplasmic reticulum)

8681. PAS_chr2-2_0185_ERAD2B
   PAS_chr2-2_0185_misf -> PAS_chr2-2_0185_misf_G1  (endoplasmic reticulum)

8682. PAS_chr2-2_0185_ER no real function3
   PAS_chr2-2_0185_misf_G1 -> PAS_chr2-2_0185_misf_G2  (endoplasmic reticulum)

8683. PAS_chr2-2_0185_ER no real function4
   PAS_chr2-2_0185_misf_G2 -> PAS_chr2-2_0185_misf_G3  (endoplasmic reticulum)

8684. PAS chr2-2 0185 GPImisfoldII
   PAS_chr2-2_0185_misf_G3 -> PAS_chr2-2_0185_misf_G4  (endoplasmic reticulum)

8685. PAS chr2-2 0185 sec Ubc6p Ubc7p Hrd1p Hrd3p Der1p complex
   PAS_chr2-2_0185_misf_G4 -> PAS_chr2-2_0185_misf_G5  (endoplasmic reticulum)

8686. PAS_chr2-2_0185_ERADM2_sec_Ubc6p_Ubc7p_Doa10p_complex
   PAS_chr2-2_0185_misf_G4 -> PAS_chr2-2_0185_misf_G5  (endoplasmic reticulum)

8687. PAS_chr2-2_0185_cycle_accumulation
   PAS_chr2-2_0185_misf -> PAS_chr2-2_0185_misf2  (endoplasmic reticulum)

8688. PAS chr2-2 0185 cycle accumulation sec acc kar2p complex
   90 ATP + 90 H2O + PAS_chr2-2_0185_misf2 -> 90 ADP + 90 Phosphate + 90 H+ + PAS_chr2-2_0185_misfolding_acc  (endoplasmic reticulum)

8689. PAS chr2-2 0185 ERAD sec Dsk2p Rad23p Uba1p complex
   PAS_chr2-2_0185_misf_G6 -> PAS_chr2-2_0185_misfolding  (cytoplasm)

8690. PAS_chr2-2_0185_degradation_misfolding_c
   PAS_chr2-2_0185_misfolding -> PAS_chr2-2_0185_subunit  (cytoplasm)

8691. r_PAS_chr2-2_0185_subunit_degradation
   427 H2O + 427 ATP + PAS_chr2-2_0185_subunit -> 427 H+ + 427 Phosphate + 12 L-Glutamine + 23 L-Glutamate + 427 ADP + 8 L-Methionine + 23 L-Serine + 17 L-Alanine + 19 L-Aspartate + 18 Glycine + 16 L-Asparagine + 16 L-Arginine + 17 L-Tryptophan + 16 L-Phenylalanine + 23 L-Lysine + 16 L-Tyrosine + 14 L-Threonine + 5 L-Cysteine + 29 L-Leucine + 11 L-Histidine + 17 L-Valine + 15 L-Proline + 15 L-Isoleucine  (cytoplasm)

8692. PAS_chr2-2_0185_COPII_TransM_ERGL1B_sec_Sec12p_Sar1p_Sec23p_Sec24p_Bet1p_Bos1p_complex Pre budding complex forming for soluble proteins
   H2O + GTP + PAS_chr2-2_0185 -> Phosphate + H+ + GDP + PAS_chr2-2_0185_COP_coated  (endoplasmic reticulum)

8693. PAS_chr2-2_0185_COPII_TransM_ERGL1B_sec_Sec12p_Sar1p_Shl23p_Lst1p_Bet1p_Bos1p_complex Pre budding complex forming for soluble proteins
   H2O + GTP + PAS_chr2-2_0185 -> Phosphate + H+ + GDP + PAS_chr2-2_0185_COP_coated  (endoplasmic reticulum)

8694. PAS_chr2-2_0185 Mature
   PAS_chr2-2_0185 -> PAS_chr2-2_0185_mature  (Golgi)

8695. PAS chr2-2 0210 ERAD misfold sec Kar2p complex
   2 ATP + 2 H2O + PAS_chr2-2_0210 -> 2 ADP + 2 Phosphate + 2 H+ + PAS_chr2-2_0210_misf  (endoplasmic reticulum)

8696. PAS_chr2-2_0210_ERAD2B
   PAS_chr2-2_0210_misf -> PAS_chr2-2_0210_misf_G1  (endoplasmic reticulum)

8697. PAS_chr2-2_0210_ER no real function3
   PAS_chr2-2_0210_misf_G1 -> PAS_chr2-2_0210_misf_G2  (endoplasmic reticulum)

8698. PAS_chr2-2_0210_ER no real function4
   PAS_chr2-2_0210_misf_G2 -> PAS_chr2-2_0210_misf_G3  (endoplasmic reticulum)

8699. PAS chr2-2 0210 GPImisfoldII
   PAS_chr2-2_0210_misf_G3 -> PAS_chr2-2_0210_misf_G4  (endoplasmic reticulum)

8700. PAS chr2-2 0210 sec Ubc6p Ubc7p Hrd1p Hrd3p Der1p complex
   PAS_chr2-2_0210_misf_G4 -> PAS_chr2-2_0210_misf_G5  (endoplasmic reticulum)

8701. PAS_chr2-2_0210_ERADM2_sec_Ubc6p_Ubc7p_Doa10p_complex
   PAS_chr2-2_0210_misf_G4 -> PAS_chr2-2_0210_misf_G5  (endoplasmic reticulum)

8702. PAS_chr2-2_0210_cycle_accumulation
   PAS_chr2-2_0210_misf -> PAS_chr2-2_0210_misf2  (endoplasmic reticulum)

8703. PAS chr2-2 0210 cycle accumulation sec acc kar2p complex
   20 ATP + 20 H2O + PAS_chr2-2_0210_misf2 -> 20 ADP + 20 Phosphate + 20 H+ + PAS_chr2-2_0210_misfolding_acc  (endoplasmic reticulum)

8704. PAS chr2-2 0210 ERAD sec Dsk2p Rad23p Uba1p complex
   PAS_chr2-2_0210_misf_G6 -> PAS_chr2-2_0210_misfolding  (cytoplasm)

8705. PAS_chr2-2_0210_degradation_misfolding_c
   PAS_chr2-2_0210_misfolding -> PAS_chr2-2_0210_subunit  (cytoplasm)

8706. r_PAS_chr2-2_0210_subunit_degradation
   111 H2O + 111 ATP + PAS_chr2-2_0210_subunit -> 111 H+ + 111 Phosphate + 3 L-Glutamine + 2 L-Glutamate + 111 ADP + 3 L-Methionine + 7 L-Serine + 10 L-Alanine + 4 L-Aspartate + 9 Glycine + 2 L-Asparagine + 4 L-Arginine + 2 L-Phenylalanine + 7 L-Lysine + L-Tyrosine + 6 L-Threonine + 11 L-Leucine + L-Histidine + 7 L-Valine + 3 L-Proline + 5 L-Isoleucine  (cytoplasm)

8707. PAS_chr2-2_0210_COPII_TransM_ERGL1B_sec_Sec12p_Sar1p_Sec23p_Sec24p_Bet1p_Bos1p_complex Pre budding complex forming for soluble proteins
   H2O + GTP + PAS_chr2-2_0210 -> Phosphate + H+ + GDP + PAS_chr2-2_0210_COP_coated  (endoplasmic reticulum)

8708. PAS_chr2-2_0210_COPII_TransM_ERGL1B_sec_Sec12p_Sar1p_Shl23p_Lst1p_Bet1p_Bos1p_complex Pre budding complex forming for soluble proteins
   H2O + GTP + PAS_chr2-2_0210 -> Phosphate + H+ + GDP + PAS_chr2-2_0210_COP_coated  (endoplasmic reticulum)

8709. PAS_chr2-2_0210 Mature
   PAS_chr2-2_0210 -> PAS_chr2-2_0210_mature  (Golgi)

8710. PAS_chr2-2_0224_degradation_misfolding_c
   PAS_chr2-2_0224_misfolding -> PAS_chr2-2_0224_subunit  (cytoplasm)

8711. r_PAS_chr2-2_0224_subunit_degradation
   191 H2O + 191 ATP + PAS_chr2-2_0224_subunit -> 191 H+ + 191 Phosphate + 4 L-Glutamine + 4 L-Glutamate + 191 ADP + 5 L-Methionine + 14 L-Serine + 7 L-Alanine + 12 L-Aspartate + 10 Glycine + 13 L-Asparagine + 6 L-Arginine + L-Tryptophan + 10 L-Phenylalanine + 11 L-Lysine + 5 L-Tyrosine + 6 L-Threonine + 2 L-Cysteine + 16 L-Leucine + 3 L-Histidine + 6 L-Valine + 2 L-Proline + 11 L-Isoleucine  (cytoplasm)

8712. PAS chr2-2 0224 OG M1 GLOG Golgi O linked manosylation I sec KTR complex
   2 GDP-D-mannose + PAS_chr2-2_0224_OG_M1 -> 2 GDP + PAS_chr2-2_0224_OG_M1_GOG_G1  (Golgi)

8713. PAS_chr2-2_0224_OG_M1_GOG_G1 Mature
   PAS_chr2-2_0224_OG_M1_GOG_G1 -> PAS_chr2-2_0224_OG_M1_GOG_G1_mature  (Golgi)

8714. PAS_chr2-2_0224_OG_M1_GOG_G1_mature_GLER3_final demand
   PAS_chr2-2_0224_mature -> PAS_chr2-2_0224_folding  (endoplasmic reticulum)

8715. PAS_chr2-2_0350_degradation_misfolding_c
   PAS_chr2-2_0350_misfolding -> PAS_chr2-2_0350_subunit  (cytoplasm)

8716. r_PAS_chr2-2_0350_subunit_degradation
   367 H2O + 367 ATP + PAS_chr2-2_0350_subunit -> 367 H+ + 367 Phosphate + 26 L-Glutamine + 24 L-Glutamate + 367 ADP + 5 L-Methionine + 26 L-Serine + 21 L-Alanine + 15 L-Aspartate + 8 Glycine + 23 L-Asparagine + 13 L-Arginine + L-Tryptophan + 6 L-Phenylalanine + 21 L-Lysine + 6 L-Tyrosine + 13 L-Threonine + 2 L-Cysteine + 29 L-Leucine + 6 L-Histidine + 15 L-Valine + 2 L-Proline + 22 L-Isoleucine  (cytoplasm)

8717. PAS chr2-2 0350 GPI G6 OG M1 GLOG Golgi O linked manosylation I sec KTR complex
   2 GDP-D-mannose + PAS_chr2-2_0350_GPI_G6_OG_M1 -> 2 GDP + PAS_chr2-2_0350_GPI_G6_OG_M1_GOG_G1  (Golgi)

8718. PAS_chr2-2_0350_GPI_G6_OG_M1_GOG_G1 Mature
   PAS_chr2-2_0350_GPI_G6_OG_M1_GOG_G1 -> PAS_chr2-2_0350_GPI_G6_OG_M1_GOG_G1_mature  (Golgi)

8719. PAS chr2-2 0427 ERAD misfold sec Kar2p complex
   10 ATP + 10 H2O + PAS_chr2-2_0427 -> 10 ADP + 10 Phosphate + 10 H+ + PAS_chr2-2_0427_misf  (endoplasmic reticulum)

8720. PAS_chr2-2_0427_ERAD2B
   PAS_chr2-2_0427_misf -> PAS_chr2-2_0427_misf_G1  (endoplasmic reticulum)

8721. PAS_chr2-2_0427_ER no real function3
   PAS_chr2-2_0427_misf_G1 -> PAS_chr2-2_0427_misf_G2  (endoplasmic reticulum)

8722. PAS_chr2-2_0427_ER no real function4
   PAS_chr2-2_0427_misf_G2 -> PAS_chr2-2_0427_misf_G3  (endoplasmic reticulum)

8723. PAS chr2-2 0427 GPImisfoldII
   PAS_chr2-2_0427_misf_G3 -> PAS_chr2-2_0427_misf_G4  (endoplasmic reticulum)

8724. PAS chr2-2 0427 sec Ubc6p Ubc7p Hrd1p Hrd3p Der1p complex
   PAS_chr2-2_0427_misf_G4 -> PAS_chr2-2_0427_misf_G5  (endoplasmic reticulum)

8725. PAS_chr2-2_0427_ERADM2_sec_Ubc6p_Ubc7p_Doa10p_complex
   PAS_chr2-2_0427_misf_G4 -> PAS_chr2-2_0427_misf_G5  (endoplasmic reticulum)

8726. PAS_chr2-2_0427_cycle_accumulation
   PAS_chr2-2_0427_misf -> PAS_chr2-2_0427_misf2  (endoplasmic reticulum)

8727. PAS chr2-2 0427 cycle accumulation sec acc kar2p complex
   100 ATP + 100 H2O + PAS_chr2-2_0427_misf2 -> 100 ADP + 100 Phosphate + 100 H+ + PAS_chr2-2_0427_misfolding_acc  (endoplasmic reticulum)

8728. PAS chr2-2 0427 ERAD sec Dsk2p Rad23p Uba1p complex
   PAS_chr2-2_0427_misf_G6 -> PAS_chr2-2_0427_misfolding  (cytoplasm)

8729. PAS_chr2-2_0427_degradation_misfolding_c
   PAS_chr2-2_0427_misfolding -> PAS_chr2-2_0427_subunit  (cytoplasm)

8730. r_PAS_chr2-2_0427_subunit_degradation
   473 H2O + 473 ATP + PAS_chr2-2_0427_subunit -> 473 H+ + 473 Phosphate + 12 L-Glutamine + 10 L-Glutamate + 473 ADP + 9 L-Methionine + 25 L-Serine + 19 L-Alanine + 8 L-Aspartate + 7 Glycine + 17 L-Asparagine + 10 L-Arginine + 7 L-Tryptophan + 36 L-Phenylalanine + 12 L-Lysine + 23 L-Tyrosine + 32 L-Threonine + 5 L-Cysteine + 54 L-Leucine + 7 L-Histidine + 25 L-Valine + 11 L-Proline + 36 L-Isoleucine  (cytoplasm)

8731. PAS_chr2-2_0427_COPII_TransM_ERGL1B_sec_Sec12p_Sar1p_Sec23p_Sec24p_Bet1p_Bos1p_complex Pre budding complex forming for soluble proteins
   H2O + GTP + PAS_chr2-2_0427 -> Phosphate + H+ + GDP + PAS_chr2-2_0427_COP_coated  (endoplasmic reticulum)

8732. PAS_chr2-2_0427_COPII_TransM_ERGL1B_sec_Sec12p_Sar1p_Shl23p_Lst1p_Bet1p_Bos1p_complex Pre budding complex forming for soluble proteins
   H2O + GTP + PAS_chr2-2_0427 -> Phosphate + H+ + GDP + PAS_chr2-2_0427_COP_coated  (endoplasmic reticulum)

8733. PAS_chr2-2_0427 Mature
   PAS_chr2-2_0427 -> PAS_chr2-2_0427_mature  (Golgi)

8734. PAS_chr2-2_0445 folding into n
   PAS_chr2-2_0445_peptide -> PAS_chr2-2_0445_folding  (nucleus)

8735. PAS_chr2-2_0445 Misfolding
   PAS_chr2-2_0445_folding -> PAS_chr2-2_0445_misfolding  (nucleus)

8736. PAS_chr2-2_0445 Misfolding
   PAS_chr2-2_0445_misfolding -> PAS_chr2-2_0445_subunit  (nucleus)

8737. PAS chr2-2 0453 ERAD misfold sec Kar2p complex
   6 ATP + 6 H2O + PAS_chr2-2_0453 -> 6 ADP + 6 Phosphate + 6 H+ + PAS_chr2-2_0453_misf  (endoplasmic reticulum)

8738. PAS_chr2-2_0453_ERAD2B
   PAS_chr2-2_0453_misf -> PAS_chr2-2_0453_misf_G1  (endoplasmic reticulum)

8739. PAS_chr2-2_0453_ER no real function3
   PAS_chr2-2_0453_misf_G1 -> PAS_chr2-2_0453_misf_G2  (endoplasmic reticulum)

8740. PAS_chr2-2_0453_ER no real function4
   PAS_chr2-2_0453_misf_G2 -> PAS_chr2-2_0453_misf_G3  (endoplasmic reticulum)

8741. PAS chr2-2 0453 GPImisfoldII
   PAS_chr2-2_0453_misf_G3 -> PAS_chr2-2_0453_misf_G4  (endoplasmic reticulum)

8742. PAS_chr2-2_0453_Survaliancecplx formation of misfoled protein_Yos9p_Hrd3p_Hrd1p_Usa1p_Der1p
   PAS_chr2-2_0453_misf_G4 -> PAS_chr2-2_0453_misf_G5  (endoplasmic reticulum)

8743. PAS_chr2-2_0453_cycle_accumulation
   PAS_chr2-2_0453_misf -> PAS_chr2-2_0453_misf2  (endoplasmic reticulum)

8744. PAS chr2-2 0453 cycle accumulation sec acc kar2p complex
   60 ATP + 60 H2O + PAS_chr2-2_0453_misf2 -> 60 ADP + 60 Phosphate + 60 H+ + PAS_chr2-2_0453_misfolding_acc  (endoplasmic reticulum)

8745. PAS chr2-2 0453 ERAD sec Dsk2p Rad23p Uba1p complex
   PAS_chr2-2_0453_misf_G6 -> PAS_chr2-2_0453_misfolding  (cytoplasm)

8746. PAS_chr2-2_0453_degradation_misfolding_c
   PAS_chr2-2_0453_misfolding -> PAS_chr2-2_0453_subunit  (cytoplasm)

8747. r_PAS_chr2-2_0453_subunit_degradation
   309 H2O + 309 ATP + PAS_chr2-2_0453_subunit -> 309 H+ + 309 Phosphate + 10 L-Glutamine + 21 L-Glutamate + 309 ADP + 7 L-Methionine + 20 L-Serine + 14 L-Alanine + 14 L-Aspartate + 12 Glycine + 10 L-Asparagine + 18 L-Arginine + L-Tryptophan + 9 L-Phenylalanine + 20 L-Lysine + 9 L-Tyrosine + 16 L-Threonine + 23 L-Leucine + 7 L-Histidine + 13 L-Valine + 3 L-Proline + 12 L-Isoleucine  (cytoplasm)

8748. PAS_chr2-2_0453_COPII_TransM_ERGL1B_sec_Sec12p_Sar1p_Sec23p_Sec24p_Bet1p_Bos1p_complex Pre budding complex forming for soluble proteins
   H2O + GTP + PAS_chr2-2_0453 -> Phosphate + H+ + GDP + PAS_chr2-2_0453_COP_coated  (endoplasmic reticulum)

8749. PAS_chr2-2_0453_COPII_TransM_ERGL1B_sec_Sec12p_Sar1p_Shl23p_Lst1p_Bet1p_Bos1p_complex Pre budding complex forming for soluble proteins
   H2O + GTP + PAS_chr2-2_0453 -> Phosphate + H+ + GDP + PAS_chr2-2_0453_COP_coated  (endoplasmic reticulum)

8750. PAS_chr2-2_0453 Mature
   PAS_chr2-2_0453 -> PAS_chr2-2_0453_mature  (Golgi)

8751. PAS chr2-2 0475 ERAD misfold sec Kar2p complex
   15 ATP + 15 H2O + PAS_chr2-2_0475 -> 15 ADP + 15 Phosphate + 15 H+ + PAS_chr2-2_0475_misf  (endoplasmic reticulum)

8752. PAS_chr2-2_0475_ERAD2B
   PAS_chr2-2_0475_misf -> PAS_chr2-2_0475_misf_G1  (endoplasmic reticulum)

8753. PAS_chr2-2_0475_ER no real function3
   PAS_chr2-2_0475_misf_G1 -> PAS_chr2-2_0475_misf_G2  (endoplasmic reticulum)

8754. PAS_chr2-2_0475_ER no real function4
   PAS_chr2-2_0475_misf_G2 -> PAS_chr2-2_0475_misf_G3  (endoplasmic reticulum)

8755. PAS chr2-2 0475 GPImisfoldII
   PAS_chr2-2_0475_misf_G3 -> PAS_chr2-2_0475_misf_G4  (endoplasmic reticulum)

8756. PAS_chr2-2_0475_Survaliancecplx formation of misfoled protein_Yos9p_Hrd3p_Hrd1p_Usa1p_Der1p
   PAS_chr2-2_0475_misf_G4 -> PAS_chr2-2_0475_misf_G5  (endoplasmic reticulum)

8757. PAS_chr2-2_0475_cycle_accumulation
   PAS_chr2-2_0475_misf -> PAS_chr2-2_0475_misf2  (endoplasmic reticulum)

8758. PAS chr2-2 0475 cycle accumulation sec acc kar2p complex
   150 ATP + 150 H2O + PAS_chr2-2_0475_misf2 -> 150 ADP + 150 Phosphate + 150 H+ + PAS_chr2-2_0475_misfolding_acc  (endoplasmic reticulum)

8759. PAS chr2-2 0475 ERAD sec Dsk2p Rad23p Uba1p complex
   PAS_chr2-2_0475_misf_G6 -> PAS_chr2-2_0475_misfolding  (cytoplasm)

8760. PAS_chr2-2_0475_degradation_misfolding_c
   PAS_chr2-2_0475_misfolding -> PAS_chr2-2_0475_subunit  (cytoplasm)

8761. r_PAS_chr2-2_0475_subunit_degradation
   804 H2O + 804 ATP + PAS_chr2-2_0475_subunit -> 804 H+ + 804 Phosphate + 24 L-Glutamine + 48 L-Glutamate + 804 ADP + 13 L-Methionine + 49 L-Serine + 28 L-Alanine + 36 L-Aspartate + 26 Glycine + 32 L-Asparagine + 41 L-Arginine + 3 L-Tryptophan + 22 L-Phenylalanine + 25 L-Lysine + 24 L-Tyrosine + 38 L-Threonine + 3 L-Cysteine + 72 L-Leucine + 15 L-Histidine + 47 L-Valine + 31 L-Proline + 43 L-Isoleucine  (cytoplasm)

8762. PAS_chr2-2_0475_s_COPII_normal_ERGL1A_sec_Sec12p_Sar1p_Sec23p_Sec24p_Erv29p_Bet1p_Bos1p_complex Pre budding complex forming for soluble proteins
   H2O + GTP + PAS_chr2-2_0475 -> Phosphate + H+ + GDP + PAS_chr2-2_0475_COP_coated  (endoplasmic reticulum)

8763. PAS_chr2-2_0475_s_COPII_normal_ERGL1A_sec_Sec12p_Sar1p_Shl23p_Lst1p_Erv29p_Bet1p_Bos1p_complex Pre budding complex forming for soluble proteins
   H2O + GTP + PAS_chr2-2_0475 -> Phosphate + H+ + GDP + PAS_chr2-2_0475_COP_coated  (endoplasmic reticulum)

8764. PAS_chr2-2_0475 Mature
   PAS_chr2-2_0475 -> PAS_chr2-2_0475_mature  (Golgi)

8765. PAS_chr2-2_0475_mature_GLER3_final demand
   PAS_chr2-2_0475_mature -> PAS_chr2-2_0475_folding  (endoplasmic reticulum)

8766. PAS_chr3_0197_degradation_misfolding_c
   PAS_chr3_0197_misfolding -> PAS_chr3_0197_subunit  (cytoplasm)

8767. r_PAS_chr3_0197_subunit_degradation
   406 H2O + 406 ATP + PAS_chr3_0197_subunit -> 406 H+ + 406 Phosphate + 12 L-Glutamine + 23 L-Glutamate + 406 ADP + 6 L-Methionine + 27 L-Serine + 22 L-Alanine + 15 L-Aspartate + 24 Glycine + 18 L-Asparagine + 12 L-Arginine + 20 L-Phenylalanine + 21 L-Lysine + 6 L-Tyrosine + 19 L-Threonine + 41 L-Leucine + 3 L-Histidine + 14 L-Valine + 13 L-Proline + 18 L-Isoleucine  (cytoplasm)

8768. PAS chr3 0197 M8 GLNG Golgi N linked glycosylation I sec Och1p complex
   GDP-D-mannose + PAS_chr3_0197_M8 -> GDP + PAS_chr3_0197_M8_GNG_G1  (Golgi)

8769. PAS chr3 0197 M8 GLNG Golgi N linked glycosylation II sec MPOLI complex
   1.8 GDP-D-mannose + PAS_chr3_0197_M8_GNG_G1 -> 1.8 GDP + PAS_chr3_0197_M8_GNG_G2  (Golgi)

8770. PAS chr3 0197 M8 GLNG Golgi N linked glycosylation III sec MPoLII complex
   6 GDP-D-mannose + PAS_chr3_0197_M8_GNG_G2 -> 6 GDP + PAS_chr3_0197_M8_GNG_G3  (Golgi)

8771. PAS chr3 0197 M8 GLNG Golgi N linked glycosylation II sec Mnn2pA complex
   0.2 GDP-D-mannose + PAS_chr3_0197_M8_GNG_G3 -> 0.2 GDP + PAS_chr3_0197_M8_GNG_G4  (Golgi)

8772. PAS_chr3_0197_M8_GNG_G4 Mature
   PAS_chr3_0197_M8_GNG_G4 -> PAS_chr3_0197_M8_GNG_G4_mature  (Golgi)

8773. PAS chr3 0197 M8 GLNG Golgi N linked glycosylation II sec Mnn2pB complex
   0.2 GDP-D-mannose + PAS_chr3_0197_M8_GNG_G3 -> 0.2 GDP + PAS_chr3_0197_M8_GNG_G4  (Golgi)

8774. PAS chr3 0197 M8 GLNG Golgi N linked glycosylation II sec Mnn2pC complex
   0.2 GDP-D-mannose + PAS_chr3_0197_M8_GNG_G3 -> 0.2 GDP + PAS_chr3_0197_M8_GNG_G4  (Golgi)

8775. PAS_chr3_0338_DSB_PDI_BIP_NEFS_complex Formation of folding complex with Kar2ATP and disulfide bond formation
   5.125 ATP + 5.125 H2O + PAS_chr3_0338 -> 5.125 ADP + 5.125 Phosphate + 5.125 H+ + PAS_chr3_0338_Kar2ATPcplx  (endoplasmic reticulum)

8776. PAS_chr3_0338_degradation_misfolding_c
   PAS_chr3_0338_misfolding -> PAS_chr3_0338_subunit  (cytoplasm)

8777. r_PAS_chr3_0338_subunit_degradation
   239 H2O + 239 ATP + PAS_chr3_0338_subunit -> 239 H+ + 239 Phosphate + 13 L-Glutamine + 15 L-Glutamate + 239 ADP + 3 L-Methionine + 13 L-Serine + 9 L-Alanine + 10 L-Aspartate + 7 Glycine + 14 L-Asparagine + 5 L-Arginine + 2 L-Tryptophan + 7 L-Phenylalanine + 11 L-Lysine + 8 L-Tyrosine + 9 L-Threonine + 6 L-Cysteine + 19 L-Leucine + 5 L-Histidine + 6 L-Valine + 14 L-Proline + 9 L-Isoleucine  (cytoplasm)

8778. PAS chr3 0338 DSB M8 GLNG Golgi N linked glycosylation I sec Och1p complex
   GDP-D-mannose + PAS_chr3_0338_DSB_M8 -> GDP + PAS_chr3_0338_DSB_M8_GNG_G1  (Golgi)

8779. PAS chr3 0338 DSB M8 GLNG Golgi N linked glycosylation II sec MPOLI complex
   1.8 GDP-D-mannose + PAS_chr3_0338_DSB_M8_GNG_G1 -> 1.8 GDP + PAS_chr3_0338_DSB_M8_GNG_G2  (Golgi)

8780. PAS chr3 0338 DSB M8 GLNG Golgi N linked glycosylation III sec MPoLII complex
   6 GDP-D-mannose + PAS_chr3_0338_DSB_M8_GNG_G2 -> 6 GDP + PAS_chr3_0338_DSB_M8_GNG_G3  (Golgi)

8781. PAS chr3 0338 DSB M8 GLNG Golgi N linked glycosylation II sec Mnn2pA complex
   0.2 GDP-D-mannose + PAS_chr3_0338_DSB_M8_GNG_G3 -> 0.2 GDP + PAS_chr3_0338_DSB_M8_GNG_G4  (Golgi)

8782. PAS_chr3_0338_DSB_M8_GNG_G4 Mature
   PAS_chr3_0338_DSB_M8_GNG_G4 -> PAS_chr3_0338_DSB_M8_GNG_G4_mature  (Golgi)

8783. PAS chr3 0338 DSB M8 GLNG Golgi N linked glycosylation II sec Mnn2pB complex
   0.2 GDP-D-mannose + PAS_chr3_0338_DSB_M8_GNG_G3 -> 0.2 GDP + PAS_chr3_0338_DSB_M8_GNG_G4  (Golgi)

8784. PAS chr3 0338 DSB M8 GLNG Golgi N linked glycosylation II sec Mnn2pC complex
   0.2 GDP-D-mannose + PAS_chr3_0338_DSB_M8_GNG_G3 -> 0.2 GDP + PAS_chr3_0338_DSB_M8_GNG_G4  (Golgi)

8785. PAS_chr3_0343_DSB_PDI_BIP_NEFS_complex Formation of folding complex with Kar2ATP and disulfide bond formation
   9.2 ATP + 9.2 H2O + PAS_chr3_0343 -> 9.2 ADP + 9.2 Phosphate + 9.2 H+ + PAS_chr3_0343_Kar2ATPcplx  (endoplasmic reticulum)

8786. PAS_chr3_0343_degradation_misfolding_c
   PAS_chr3_0343_misfolding -> PAS_chr3_0343_subunit  (cytoplasm)

8787. r_PAS_chr3_0343_subunit_degradation
   445 H2O + 445 ATP + PAS_chr3_0343_subunit -> 445 H+ + 445 Phosphate + 17 L-Glutamine + 20 L-Glutamate + 445 ADP + 3 L-Methionine + 21 L-Serine + 9 L-Alanine + 23 L-Aspartate + 12 Glycine + 30 L-Asparagine + 13 L-Arginine + 2 L-Tryptophan + 19 L-Phenylalanine + 20 L-Lysine + 18 L-Tyrosine + 23 L-Threonine + 4 L-Cysteine + 35 L-Leucine + 6 L-Histidine + 17 L-Valine + 17 L-Proline + 35 L-Isoleucine  (cytoplasm)

8788. PAS chr3 0343 DSB M8 GLNG Golgi N linked glycosylation I sec Och1p complex
   2 GDP-D-mannose + PAS_chr3_0343_DSB_M8 -> 2 GDP + PAS_chr3_0343_DSB_M8_GNG_G1  (Golgi)

8789. PAS chr3 0343 DSB M8 GLNG Golgi N linked glycosylation II sec MPOLI complex
   3.6 GDP-D-mannose + PAS_chr3_0343_DSB_M8_GNG_G1 -> 3.6 GDP + PAS_chr3_0343_DSB_M8_GNG_G2  (Golgi)

8790. PAS chr3 0343 DSB M8 GLNG Golgi N linked glycosylation III sec MPoLII complex
   12 GDP-D-mannose + PAS_chr3_0343_DSB_M8_GNG_G2 -> 12 GDP + PAS_chr3_0343_DSB_M8_GNG_G3  (Golgi)

8791. PAS chr3 0343 DSB M8 GLNG Golgi N linked glycosylation II sec Mnn2pA complex
   0.4 GDP-D-mannose + PAS_chr3_0343_DSB_M8_GNG_G3 -> 0.4 GDP + PAS_chr3_0343_DSB_M8_GNG_G4  (Golgi)

8792. PAS_chr3_0343_DSB_M8_GNG_G4 Mature
   PAS_chr3_0343_DSB_M8_GNG_G4 -> PAS_chr3_0343_DSB_M8_GNG_G4_mature  (Golgi)

8793. PAS chr3 0343 DSB M8 GLNG Golgi N linked glycosylation II sec Mnn2pB complex
   0.4 GDP-D-mannose + PAS_chr3_0343_DSB_M8_GNG_G3 -> 0.4 GDP + PAS_chr3_0343_DSB_M8_GNG_G4  (Golgi)

8794. PAS chr3 0343 DSB M8 GLNG Golgi N linked glycosylation II sec Mnn2pC complex
   0.4 GDP-D-mannose + PAS_chr3_0343_DSB_M8_GNG_G3 -> 0.4 GDP + PAS_chr3_0343_DSB_M8_GNG_G4  (Golgi)

8795. PAS_chr3_0370_degradation_misfolding_c
   PAS_chr3_0370_misfolding -> PAS_chr3_0370_subunit  (cytoplasm)

8796. r_PAS_chr3_0370_subunit_degradation
   829 H2O + 829 ATP + PAS_chr3_0370_subunit -> 829 H+ + 829 Phosphate + 31 L-Glutamine + 40 L-Glutamate + 829 ADP + 8 L-Methionine + 50 L-Serine + 31 L-Alanine + 42 L-Aspartate + 32 Glycine + 34 L-Asparagine + 26 L-Arginine + 5 L-Tryptophan + 43 L-Phenylalanine + 43 L-Lysine + 31 L-Tyrosine + 25 L-Threonine + 6 L-Cysteine + 67 L-Leucine + 17 L-Histidine + 26 L-Valine + 39 L-Proline + 43 L-Isoleucine  (cytoplasm)

8797. PAS chr3 0370 M8 GLNG Golgi N linked glycosylation I sec Och1p complex
   GDP-D-mannose + PAS_chr3_0370_M8 -> GDP + PAS_chr3_0370_M8_GNG_G1  (Golgi)

8798. PAS chr3 0370 M8 GLNG Golgi N linked glycosylation II sec MPOLI complex
   1.8 GDP-D-mannose + PAS_chr3_0370_M8_GNG_G1 -> 1.8 GDP + PAS_chr3_0370_M8_GNG_G2  (Golgi)

8799. PAS chr3 0370 M8 GLNG Golgi N linked glycosylation III sec MPoLII complex
   6 GDP-D-mannose + PAS_chr3_0370_M8_GNG_G2 -> 6 GDP + PAS_chr3_0370_M8_GNG_G3  (Golgi)

8800. PAS chr3 0370 M8 GLNG Golgi N linked glycosylation II sec Mnn2pA complex
   0.2 GDP-D-mannose + PAS_chr3_0370_M8_GNG_G3 -> 0.2 GDP + PAS_chr3_0370_M8_GNG_G4  (Golgi)

8801. PAS_chr3_0370_M8_GNG_G4 Mature
   PAS_chr3_0370_M8_GNG_G4 -> PAS_chr3_0370_M8_GNG_G4_mature  (Golgi)

8802. PAS chr3 0370 M8 GLNG Golgi N linked glycosylation II sec Mnn2pB complex
   0.2 GDP-D-mannose + PAS_chr3_0370_M8_GNG_G3 -> 0.2 GDP + PAS_chr3_0370_M8_GNG_G4  (Golgi)

8803. PAS chr3 0370 M8 GLNG Golgi N linked glycosylation II sec Mnn2pC complex
   0.2 GDP-D-mannose + PAS_chr3_0370_M8_GNG_G3 -> 0.2 GDP + PAS_chr3_0370_M8_GNG_G4  (Golgi)

8804. PAS_chr3_0475_degradation_misfolding_c
   PAS_chr3_0475_misfolding -> PAS_chr3_0475_subunit  (cytoplasm)

8805. r_PAS_chr3_0475_subunit_degradation
   612 H2O + 612 ATP + PAS_chr3_0475_subunit -> 612 H+ + 612 Phosphate + 16 L-Glutamine + 35 L-Glutamate + 612 ADP + 10 L-Methionine + 42 L-Serine + 11 L-Alanine + 32 L-Aspartate + 15 Glycine + 29 L-Asparagine + 17 L-Arginine + 3 L-Tryptophan + 23 L-Phenylalanine + 23 L-Lysine + 18 L-Tyrosine + 23 L-Threonine + L-Cysteine + 65 L-Leucine + 8 L-Histidine + 31 L-Valine + 23 L-Proline + 47 L-Isoleucine  (cytoplasm)

8806. PAS chr3 0475 M8 GLNG Golgi N linked glycosylation I sec Och1p complex
   GDP-D-mannose + PAS_chr3_0475_M8 -> GDP + PAS_chr3_0475_M8_GNG_G1  (Golgi)

8807. PAS chr3 0475 M8 GLNG Golgi N linked glycosylation II sec MPOLI complex
   1.8 GDP-D-mannose + PAS_chr3_0475_M8_GNG_G1 -> 1.8 GDP + PAS_chr3_0475_M8_GNG_G2  (Golgi)

8808. PAS chr3 0475 M8 GLNG Golgi N linked glycosylation III sec MPoLII complex
   6 GDP-D-mannose + PAS_chr3_0475_M8_GNG_G2 -> 6 GDP + PAS_chr3_0475_M8_GNG_G3  (Golgi)

8809. PAS chr3 0475 M8 GLNG Golgi N linked glycosylation II sec Mnn2pA complex
   0.2 GDP-D-mannose + PAS_chr3_0475_M8_GNG_G3 -> 0.2 GDP + PAS_chr3_0475_M8_GNG_G4  (Golgi)

8810. PAS_chr3_0475_M8_GNG_G4 Mature
   PAS_chr3_0475_M8_GNG_G4 -> PAS_chr3_0475_M8_GNG_G4_mature  (Golgi)

8811. PAS chr3 0475 M8 GLNG Golgi N linked glycosylation II sec Mnn2pB complex
   0.2 GDP-D-mannose + PAS_chr3_0475_M8_GNG_G3 -> 0.2 GDP + PAS_chr3_0475_M8_GNG_G4  (Golgi)

8812. PAS chr3 0475 M8 GLNG Golgi N linked glycosylation II sec Mnn2pC complex
   0.2 GDP-D-mannose + PAS_chr3_0475_M8_GNG_G3 -> 0.2 GDP + PAS_chr3_0475_M8_GNG_G4  (Golgi)

8813. PAS_chr3_0483_degradation_misfolding_c
   PAS_chr3_0483_misfolding -> PAS_chr3_0483_subunit  (cytoplasm)

8814. r_PAS_chr3_0483_subunit_degradation
   582 H2O + 582 ATP + PAS_chr3_0483_subunit -> 582 H+ + 582 Phosphate + 19 L-Glutamine + 28 L-Glutamate + 582 ADP + 11 L-Methionine + 25 L-Serine + 13 L-Alanine + 32 L-Aspartate + 33 Glycine + 29 L-Asparagine + 19 L-Arginine + 14 L-Tryptophan + 24 L-Phenylalanine + 20 L-Lysine + 31 L-Tyrosine + 26 L-Threonine + 4 L-Cysteine + 40 L-Leucine + 14 L-Histidine + 22 L-Valine + 18 L-Proline + 27 L-Isoleucine  (cytoplasm)

8815. PAS chr3 0483 M8 GLNG Golgi N linked glycosylation I sec Och1p complex
   GDP-D-mannose + PAS_chr3_0483_M8 -> GDP + PAS_chr3_0483_M8_GNG_G1  (Golgi)

8816. PAS chr3 0483 M8 GLNG Golgi N linked glycosylation II sec MPOLI complex
   1.8 GDP-D-mannose + PAS_chr3_0483_M8_GNG_G1 -> 1.8 GDP + PAS_chr3_0483_M8_GNG_G2  (Golgi)

8817. PAS chr3 0483 M8 GLNG Golgi N linked glycosylation III sec MPoLII complex
   6 GDP-D-mannose + PAS_chr3_0483_M8_GNG_G2 -> 6 GDP + PAS_chr3_0483_M8_GNG_G3  (Golgi)

8818. PAS chr3 0483 M8 GLNG Golgi N linked glycosylation II sec Mnn2pA complex
   0.2 GDP-D-mannose + PAS_chr3_0483_M8_GNG_G3 -> 0.2 GDP + PAS_chr3_0483_M8_GNG_G4  (Golgi)

8819. PAS_chr3_0483_M8_GNG_G4 Mature
   PAS_chr3_0483_M8_GNG_G4 -> PAS_chr3_0483_M8_GNG_G4_mature  (Golgi)

8820. PAS chr3 0483 M8 GLNG Golgi N linked glycosylation II sec Mnn2pB complex
   0.2 GDP-D-mannose + PAS_chr3_0483_M8_GNG_G3 -> 0.2 GDP + PAS_chr3_0483_M8_GNG_G4  (Golgi)

8821. PAS chr3 0483 M8 GLNG Golgi N linked glycosylation II sec Mnn2pC complex
   0.2 GDP-D-mannose + PAS_chr3_0483_M8_GNG_G3 -> 0.2 GDP + PAS_chr3_0483_M8_GNG_G4  (Golgi)

8822. PAS_chr3_0515_degradation_misfolding_c
   PAS_chr3_0515_misfolding -> PAS_chr3_0515_subunit  (cytoplasm)

8823. r_PAS_chr3_0515_subunit_degradation
   573 H2O + 573 ATP + PAS_chr3_0515_subunit -> 573 H+ + 573 Phosphate + 16 L-Glutamine + 30 L-Glutamate + 573 ADP + 16 L-Methionine + 25 L-Serine + 29 L-Alanine + 37 L-Aspartate + 25 Glycine + 20 L-Asparagine + 24 L-Arginine + 13 L-Tryptophan + 22 L-Phenylalanine + 26 L-Lysine + 21 L-Tyrosine + 14 L-Threonine + 34 L-Leucine + 18 L-Histidine + 32 L-Valine + 24 L-Proline + 16 L-Isoleucine  (cytoplasm)

8824. PAS chr3 0515 M8 GLNG Golgi N linked glycosylation I sec Och1p complex
   GDP-D-mannose + PAS_chr3_0515_M8 -> GDP + PAS_chr3_0515_M8_GNG_G1  (Golgi)

8825. PAS chr3 0515 M8 GLNG Golgi N linked glycosylation II sec MPOLI complex
   1.8 GDP-D-mannose + PAS_chr3_0515_M8_GNG_G1 -> 1.8 GDP + PAS_chr3_0515_M8_GNG_G2  (Golgi)

8826. PAS chr3 0515 M8 GLNG Golgi N linked glycosylation III sec MPoLII complex
   6 GDP-D-mannose + PAS_chr3_0515_M8_GNG_G2 -> 6 GDP + PAS_chr3_0515_M8_GNG_G3  (Golgi)

8827. PAS chr3 0515 M8 GLNG Golgi N linked glycosylation II sec Mnn2pA complex
   0.2 GDP-D-mannose + PAS_chr3_0515_M8_GNG_G3 -> 0.2 GDP + PAS_chr3_0515_M8_GNG_G4  (Golgi)

8828. PAS_chr3_0515_M8_GNG_G4 Mature
   PAS_chr3_0515_M8_GNG_G4 -> PAS_chr3_0515_M8_GNG_G4_mature  (Golgi)

8829. PAS chr3 0515 M8 GLNG Golgi N linked glycosylation II sec Mnn2pB complex
   0.2 GDP-D-mannose + PAS_chr3_0515_M8_GNG_G3 -> 0.2 GDP + PAS_chr3_0515_M8_GNG_G4  (Golgi)

8830. PAS chr3 0515 M8 GLNG Golgi N linked glycosylation II sec Mnn2pC complex
   0.2 GDP-D-mannose + PAS_chr3_0515_M8_GNG_G3 -> 0.2 GDP + PAS_chr3_0515_M8_GNG_G4  (Golgi)

8831. PAS_chr3_0538 folding into n
   PAS_chr3_0538_peptide -> PAS_chr3_0538_folding  (nucleus)

8832. PAS_chr3_0538 Misfolding
   PAS_chr3_0538_folding -> PAS_chr3_0538_misfolding  (nucleus)

8833. PAS_chr3_0538 Misfolding
   PAS_chr3_0538_misfolding -> PAS_chr3_0538_subunit  (nucleus)

8834. PAS chr3 0685 ERAD misfold sec Kar2p complex
   5 ATP + 5 H2O + PAS_chr3_0685 -> 5 ADP + 5 Phosphate + 5 H+ + PAS_chr3_0685_misf  (endoplasmic reticulum)

8835. PAS_chr3_0685_ERAD2B
   PAS_chr3_0685_misf -> PAS_chr3_0685_misf_G1  (endoplasmic reticulum)

8836. PAS_chr3_0685_ER no real function3
   PAS_chr3_0685_misf_G1 -> PAS_chr3_0685_misf_G2  (endoplasmic reticulum)

8837. PAS_chr3_0685_ER no real function4
   PAS_chr3_0685_misf_G2 -> PAS_chr3_0685_misf_G3  (endoplasmic reticulum)

8838. PAS chr3 0685 GPImisfoldII
   PAS_chr3_0685_misf_G3 -> PAS_chr3_0685_misf_G4  (endoplasmic reticulum)

8839. PAS chr3 0685 sec Ubc6p Ubc7p Hrd1p Hrd3p Der1p complex
   PAS_chr3_0685_misf_G4 -> PAS_chr3_0685_misf_G5  (endoplasmic reticulum)

8840. PAS_chr3_0685_ERADM2_sec_Ubc6p_Ubc7p_Doa10p_complex
   PAS_chr3_0685_misf_G4 -> PAS_chr3_0685_misf_G5  (endoplasmic reticulum)

8841. PAS_chr3_0685_cycle_accumulation
   PAS_chr3_0685_misf -> PAS_chr3_0685_misf2  (endoplasmic reticulum)

8842. PAS chr3 0685 cycle accumulation sec acc kar2p complex
   50 ATP + 50 H2O + PAS_chr3_0685_misf2 -> 50 ADP + 50 Phosphate + 50 H+ + PAS_chr3_0685_misfolding_acc  (endoplasmic reticulum)

8843. PAS chr3 0685 ERAD sec Dsk2p Rad23p Uba1p complex
   PAS_chr3_0685_misf_G6 -> PAS_chr3_0685_misfolding  (cytoplasm)

8844. PAS_chr3_0685_degradation_misfolding_c
   PAS_chr3_0685_misfolding -> PAS_chr3_0685_subunit  (cytoplasm)

8845. r_PAS_chr3_0685_subunit_degradation
   247 H2O + 247 ATP + PAS_chr3_0685_subunit -> 247 H+ + 247 Phosphate + 15 L-Glutamine + 11 L-Glutamate + 247 ADP + 4 L-Methionine + 13 L-Serine + 11 L-Alanine + 12 L-Aspartate + 12 Glycine + 13 L-Asparagine + 9 L-Arginine + L-Tryptophan + 16 L-Phenylalanine + 12 L-Lysine + 10 L-Tyrosine + 9 L-Threonine + 3 L-Cysteine + 10 L-Leucine + L-Histidine + 16 L-Valine + 4 L-Proline + 9 L-Isoleucine  (cytoplasm)

8846. PAS_chr3_0685_COPII_TransM_ERGL1B_sec_Sec12p_Sar1p_Sec23p_Sec24p_Bet1p_Bos1p_complex Pre budding complex forming for soluble proteins
   H2O + GTP + PAS_chr3_0685 -> Phosphate + H+ + GDP + PAS_chr3_0685_COP_coated  (endoplasmic reticulum)

8847. PAS_chr3_0685_COPII_TransM_ERGL1B_sec_Sec12p_Sar1p_Shl23p_Lst1p_Bet1p_Bos1p_complex Pre budding complex forming for soluble proteins
   H2O + GTP + PAS_chr3_0685 -> Phosphate + H+ + GDP + PAS_chr3_0685_COP_coated  (endoplasmic reticulum)

8848. PAS_chr3_0685 Mature
   PAS_chr3_0685 -> PAS_chr3_0685_mature  (Golgi)

8849. PAS_chr3_0787_degradation_misfolding_c
   PAS_chr3_0787_misfolding -> PAS_chr3_0787_subunit  (cytoplasm)

8850. r_PAS_chr3_0787_subunit_degradation
   725 H2O + 725 ATP + PAS_chr3_0787_subunit -> 725 H+ + 725 Phosphate + 18 L-Glutamine + 38 L-Glutamate + 725 ADP + 9 L-Methionine + 33 L-Serine + 23 L-Alanine + 35 L-Aspartate + 35 Glycine + 35 L-Asparagine + 33 L-Arginine + 9 L-Tryptophan + 36 L-Phenylalanine + 31 L-Lysine + 36 L-Tyrosine + 24 L-Threonine + 7 L-Cysteine + 48 L-Leucine + 16 L-Histidine + 26 L-Valine + 30 L-Proline + 37 L-Isoleucine  (cytoplasm)

8851. PAS chr3 0787 OG M1 M8 GLNG Golgi N linked glycosylation I sec Och1p complex
   3 GDP-D-mannose + PAS_chr3_0787_OG_M1_M8 -> 3 GDP + PAS_chr3_0787_OG_M1_M8_GNG_G1  (Golgi)

8852. PAS chr3 0787 OG M1 M8 GLNG Golgi N linked glycosylation II sec MPOLI complex
   5.4 GDP-D-mannose + PAS_chr3_0787_OG_M1_M8_GNG_G1 -> 5.4 GDP + PAS_chr3_0787_OG_M1_M8_GNG_G2  (Golgi)

8853. PAS chr3 0787 OG M1 M8 GLNG Golgi N linked glycosylation III sec MPoLII complex
   18 GDP-D-mannose + PAS_chr3_0787_OG_M1_M8_GNG_G2 -> 18 GDP + PAS_chr3_0787_OG_M1_M8_GNG_G3  (Golgi)

8854. PAS chr3 0787 OG M1 M8 GLNG Golgi N linked glycosylation II sec Mnn2pA complex
   0.6 GDP-D-mannose + PAS_chr3_0787_OG_M1_M8_GNG_G3 -> 0.6 GDP + PAS_chr3_0787_OG_M1_M8_GNG_G4  (Golgi)

8855. PAS chr3 0787 OG M1 M8 GNG G4 GLOG Golgi O linked manosylation I sec KTR complex
   2 GDP-D-mannose + PAS_chr3_0787_OG_M1_M8_GNG_G4 -> 2 GDP + PAS_chr3_0787_OG_M1_M8_GNG_G4_GOG_G1  (Golgi)

8856. PAS_chr3_0787_OG_M1_M8_GNG_G4_GOG_G1 Mature
   PAS_chr3_0787_OG_M1_M8_GNG_G4_GOG_G1 -> PAS_chr3_0787_OG_M1_M8_GNG_G4_GOG_G1_mature  (Golgi)

8857. PAS chr3 0787 OG M1 M8 GLNG Golgi N linked glycosylation II sec Mnn2pB complex
   0.6 GDP-D-mannose + PAS_chr3_0787_OG_M1_M8_GNG_G3 -> 0.6 GDP + PAS_chr3_0787_OG_M1_M8_GNG_G4  (Golgi)

8858. PAS chr3 0787 OG M1 M8 GLNG Golgi N linked glycosylation II sec Mnn2pC complex
   0.6 GDP-D-mannose + PAS_chr3_0787_OG_M1_M8_GNG_G3 -> 0.6 GDP + PAS_chr3_0787_OG_M1_M8_GNG_G4  (Golgi)

8859. PAS chr3 1014 ERAD misfold sec Kar2p complex
   7 ATP + 7 H2O + PAS_chr3_1014 -> 7 ADP + 7 Phosphate + 7 H+ + PAS_chr3_1014_misf  (endoplasmic reticulum)

8860. PAS_chr3_1014_ERAD2B
   PAS_chr3_1014_misf -> PAS_chr3_1014_misf_G1  (endoplasmic reticulum)

8861. PAS_chr3_1014_ER no real function3
   PAS_chr3_1014_misf_G1 -> PAS_chr3_1014_misf_G2  (endoplasmic reticulum)

8862. PAS_chr3_1014_ER no real function4
   PAS_chr3_1014_misf_G2 -> PAS_chr3_1014_misf_G3  (endoplasmic reticulum)

8863. PAS chr3 1014 GPImisfoldII
   PAS_chr3_1014_misf_G3 -> PAS_chr3_1014_misf_G4  (endoplasmic reticulum)

8864. PAS chr3 1014 sec Ubc6p Ubc7p Hrd1p Hrd3p Der1p complex
   PAS_chr3_1014_misf_G4 -> PAS_chr3_1014_misf_G5  (endoplasmic reticulum)

8865. PAS_chr3_1014_ERADM2_sec_Ubc6p_Ubc7p_Doa10p_complex
   PAS_chr3_1014_misf_G4 -> PAS_chr3_1014_misf_G5  (endoplasmic reticulum)

8866. PAS_chr3_1014_cycle_accumulation
   PAS_chr3_1014_misf -> PAS_chr3_1014_misf2  (endoplasmic reticulum)

8867. PAS chr3 1014 cycle accumulation sec acc kar2p complex
   70 ATP + 70 H2O + PAS_chr3_1014_misf2 -> 70 ADP + 70 Phosphate + 70 H+ + PAS_chr3_1014_misfolding_acc  (endoplasmic reticulum)

8868. PAS chr3 1014 ERAD sec Dsk2p Rad23p Uba1p complex
   PAS_chr3_1014_misf_G6 -> PAS_chr3_1014_misfolding  (cytoplasm)

8869. PAS_chr3_1014_degradation_misfolding_c
   PAS_chr3_1014_misfolding -> PAS_chr3_1014_subunit  (cytoplasm)

8870. r_PAS_chr3_1014_subunit_degradation
   367 H2O + 367 ATP + PAS_chr3_1014_subunit -> 367 H+ + 367 Phosphate + 11 L-Glutamine + 14 L-Glutamate + 367 ADP + 4 L-Methionine + 23 L-Serine + 19 L-Alanine + 9 L-Aspartate + 19 Glycine + 10 L-Asparagine + 10 L-Arginine + 4 L-Tryptophan + 19 L-Phenylalanine + 30 L-Lysine + 7 L-Tyrosine + 16 L-Threonine + 2 L-Cysteine + 30 L-Leucine + L-Histidine + 21 L-Valine + 15 L-Proline + 20 L-Isoleucine  (cytoplasm)

8871. PAS_chr3_1014_COPII_TransM_ERGL1B_sec_Sec12p_Sar1p_Sec23p_Sec24p_Bet1p_Bos1p_complex Pre budding complex forming for soluble proteins
   H2O + GTP + PAS_chr3_1014 -> Phosphate + H+ + GDP + PAS_chr3_1014_COP_coated  (endoplasmic reticulum)

8872. PAS_chr3_1014_COPII_TransM_ERGL1B_sec_Sec12p_Sar1p_Shl23p_Lst1p_Bet1p_Bos1p_complex Pre budding complex forming for soluble proteins
   H2O + GTP + PAS_chr3_1014 -> Phosphate + H+ + GDP + PAS_chr3_1014_COP_coated  (endoplasmic reticulum)

8873. PAS_chr3_1014 Mature
   PAS_chr3_1014 -> PAS_chr3_1014_mature  (Golgi)

8874. PAS_chr3_1018_degradation_misfolding_c
   PAS_chr3_1018_misfolding -> PAS_chr3_1018_subunit  (cytoplasm)

8875. r_PAS_chr3_1018_subunit_degradation
   864 H2O + 864 ATP + PAS_chr3_1018_subunit -> 864 H+ + 864 Phosphate + 30 L-Glutamine + 36 L-Glutamate + 864 ADP + 19 L-Methionine + 44 L-Serine + 63 L-Alanine + 37 L-Aspartate + 31 Glycine + 39 L-Asparagine + 26 L-Arginine + 3 L-Tryptophan + 27 L-Phenylalanine + 32 L-Lysine + 47 L-Tyrosine + 32 L-Threonine + 6 L-Cysteine + 87 L-Leucine + 16 L-Histidine + 29 L-Valine + 30 L-Proline + 32 L-Isoleucine  (cytoplasm)

8876. PAS chr3 1018 OG M1 M8 GLNG Golgi N linked glycosylation I sec Och1p complex
   3 GDP-D-mannose + PAS_chr3_1018_OG_M1_M8 -> 3 GDP + PAS_chr3_1018_OG_M1_M8_GNG_G1  (Golgi)

8877. PAS chr3 1018 OG M1 M8 GLNG Golgi N linked glycosylation II sec MPOLI complex
   5.4 GDP-D-mannose + PAS_chr3_1018_OG_M1_M8_GNG_G1 -> 5.4 GDP + PAS_chr3_1018_OG_M1_M8_GNG_G2  (Golgi)

8878. PAS chr3 1018 OG M1 M8 GLNG Golgi N linked glycosylation III sec MPoLII complex
   18 GDP-D-mannose + PAS_chr3_1018_OG_M1_M8_GNG_G2 -> 18 GDP + PAS_chr3_1018_OG_M1_M8_GNG_G3  (Golgi)